One subsystem of Path2Models BMID000000141328, a genome-scale metabolic model of Bifidobacterium animalis subsp. lactis (strain Bl-04 / DGCC2908 / RB 4825 / SD5219): 7 reactions and 7 genes.
The model assigns no subsystems; reactions are grouped by the KEGG pathway of their KEGG reaction, so a group may be only a fragment of its pathway. Arrows are two-way because the pipeline did not curate directions.

1. D-Ribulose-5-phosphate 3-epimerase, EC 5.1.3.1
   D-xylulose 5-phosphate(2-) ⇌ D-ribulose 5-phosphate(2-)  (intracellular)
   Genes: Balac_0791
   KEGG R01529

2. L-Arabinose aldose-ketose-isomerase, EC 5.3.1.4
   L-arabinopyranose ⇌ L-Ribulose  (intracellular)
   Genes: Balac_0068
   KEGG R01761

3. L-ribulose-5-phosphate 4-epimerase, EC 5.1.3.4
   D-xylulose 5-phosphate(2-) ⇌ L-ribulose 5-phosphate(2-)  (intracellular)
   Genes: Balac_0067
   KEGG R05850

4. ATP:D-xylulose 5-phosphotransferase, EC 2.7.1.17
   H(+) + D-xylulose 5-phosphate(2-) + ADP ⇌ ATP + D-Xylulose  (intracellular)
   Genes: Balac_0521
   KEGG R01639

5. D-xylose aldose-ketose-isomerase, EC 5.3.1.5
   D-xylose ⇌ D-Xylulose  (intracellular)
   Genes: Balac_0511
   KEGG R01432

6. UTP:alpha-D-glucose-1-phosphate uridylyltransferase, EC 2.7.7.9
   H(+) + diphosphate(3-) + UDP-D-glucose(2-) ⇌ H(+) + UTP (3-) + alpha-D-glucose 1-phosphate(2-)  (intracellular)
   Genes: Balac_0808
   KEGG R00289

7. UDP-glucose:NAD+ 6-oxidoreductase, EC 1.1.1.22
   H2O + UDP-D-glucose(2-) + 2 NAD(+) ⇌ 3 H(+) + 2 NADH(2-) + UDP-alpha-D-glucuronate(3-)  (intracellular)
   Genes: Balac_1388
   KEGG R00286

Subsystem: Pentose and glucuronate interconversions